Pathway: Microbial metabolism in diverse environments - Pseudofrankia inefficax (part 1 of 3)
KEGG pathway fri01120
Organism: Pseudofrankia inefficax (Prokaryotes > Bacteria > Actinomycetota > Pseudofrankia)
Genes are placed on KEGG's reference pathway by orthology. The organism may not use every step.
Class: Pathway map

[Pentose phosphate pathway (Pentose phosphate cycle) (module M00004, complete in this genome)]
(1) beta-D-Glucose 6-phosphate <=> D-Glucono-1,5-lactone 6-phosphate. beta-D-Glucose 6-phosphate + NADP+ <=> D-Glucono-1,5-lactone 6-phosphate + NADPH + H+ (R02736, EC 1.1.1.363, 1.1.1.49). Catalysed by glucose-6-phosphate 1-dehydrogenase: FraEuI1c_4865. Alternatively: beta-D-Glucose 6-phosphate + NAD+ <=> D-Glucono-1,5-lactone 6-phosphate + NADH + H+ (R10907, EC 1.1.1.363). Catalysed by glucose-6-phosphate 1-dehydrogenase: FraEuI1c_4865.
(2) D-Glucono-1,5-lactone 6-phosphate <=> 6-Phospho-D-gluconate. D-Glucono-1,5-lactone 6-phosphate + H2O <=> 6-Phospho-D-gluconate (R02035, EC 3.1.1.31). Catalysed by 6-phosphogluconolactonase: FraEuI1c_4867.
(3) 6-Phospho-D-gluconate <=> D-Ribulose 5-phosphate. 6-Phospho-D-gluconate + NADP+ <=> D-Ribulose 5-phosphate + CO2 + NADPH + H+ (R01528, EC 1.1.1.44). Catalysed by 6-phosphogluconate dehydrogenase: FraEuI1c_1222. Alternatively: 6-Phospho-D-gluconate + NAD+ <=> D-Ribulose 5-phosphate + CO2 + NADH + H+ (R10221, EC 1.1.1.343). Catalysed by 6-phosphogluconate dehydrogenase: FraEuI1c_1222.
(4) D-Ribulose 5-phosphate <=> D-Xylulose 5-phosphate (R01529, EC 5.1.3.1). Catalysed by ribulose-phosphate 3-epimerase: FraEuI1c_1694.
(5) From the product of step 3: D-Ribulose 5-phosphate <=> D-Ribose 5-phosphate. D-Ribose 5-phosphate <=> D-Ribulose 5-phosphate (R01056, EC 5.3.1.6). Catalysed by ribose 5-phosphate isomerase B: FraEuI1c_5123.
(6) D-Ribose 5-phosphate + D-Xylulose 5-phosphate <=> Sedoheptulose 7-phosphate + D-Glyceraldehyde 3-phosphate. Sedoheptulose 7-phosphate + D-Glyceraldehyde 3-phosphate <=> D-Ribose 5-phosphate + D-Xylulose 5-phosphate (R01641, EC 2.2.1.1). Catalysed by transketolase: FraEuI1c_2218, FraEuI1c_6477.
(7) Sedoheptulose 7-phosphate + D-Glyceraldehyde 3-phosphate <=> D-Erythrose 4-phosphate + D-Fructose 6-phosphate (R08575, EC 2.2.1.2). Catalysed by transaldolase: FraEuI1c_4864, FraEuI1c_6476.
(8) D-Erythrose 4-phosphate + D-Xylulose 5-phosphate <=> D-Fructose 6-phosphate + D-Glyceraldehyde 3-phosphate. D-Fructose 6-phosphate + D-Glyceraldehyde 3-phosphate <=> D-Erythrose 4-phosphate + D-Xylulose 5-phosphate (R01067, EC 2.2.1.1). Catalysed by transketolase: FraEuI1c_2218, FraEuI1c_6477.
(9) D-Fructose 6-phosphate <=> alpha-D-Glucose 6-phosphate. alpha-D-Glucose 6-phosphate <=> D-Fructose 6-phosphate (R13199, EC 5.3.1.9). Catalysed by glucose-6-phosphate isomerase: FraEuI1c_7134; glucose/mannose-6-phosphate isomerase: FraEuI1c_6059.
(10) alpha-D-Glucose 6-phosphate <=> beta-D-Glucose 6-phosphate (R02739, EC 5.3.1.9). Catalysed by glucose-6-phosphate isomerase: FraEuI1c_7134; glucose/mannose-6-phosphate isomerase: FraEuI1c_6059.

[Trans-cinnamate degradation, trans-cinnamate => acetyl-CoA (module M00545, complete in this genome)]
(1) trans-Cinnamate <=> cis-3-(3-Carboxyethenyl)-3,5-cyclohexadiene-1,2-diol. trans-Cinnamate + Oxygen + NADH + H+ <=> cis-3-(3-Carboxyethenyl)-3,5-cyclohexadiene-1,2-diol + NAD+ (R06783, EC 1.14.12.19). Catalysed by 3-phenylpropionate/trans-cinnamate dioxygenase ferredoxin reductase component: FraEuI1c_3228; 3-phenylpropionate/trans-cinnamate dioxygenase subunit alpha: FraEuI1c_4097; 3-phenylpropionate/trans-cinnamate dioxygenase ferredoxin component: FraEuI1c_4098, FraEuI1c_4852, FraEuI1c_5288.
(2) cis-3-(3-Carboxyethenyl)-3,5-cyclohexadiene-1,2-diol <=> trans-2,3-Dihydroxycinnamate. Reaction R06785. No gene is listed for this step.
(3) From the substrate of step 1: trans-Cinnamate => trans-3-Hydroxycinnamate. Reaction R06781. No gene is listed for this step.
(4) trans-3-Hydroxycinnamate <=> trans-2,3-Dihydroxycinnamate. trans-3-Hydroxycinnamate + Oxygen + NADH + H+ <=> trans-2,3-Dihydroxycinnamate + H2O + NAD+ (R06787, EC 1.14.13.127). Catalysed by 3-(3-hydroxy-phenyl)propionate hydroxylase: FraEuI1c_5357.
(5) trans-2,3-Dihydroxycinnamate <=> 2-Hydroxy-6-ketononatrienedioate. trans-2,3-Dihydroxycinnamate + Oxygen <=> 2-Hydroxy-6-ketononatrienedioate (R06788, EC 1.13.11.16). Catalysed by 2,3-dihydroxyphenylpropionate 1,2-dioxygenase: FraEuI1c_4094, FraEuI1c_5339.
(6) 2-Hydroxy-6-ketononatrienedioate <=> 2-Hydroxy-2,4-pentadienoate. 2-Hydroxy-6-ketononatrienedioate + H2O <=> 2-Hydroxy-2,4-pentadienoate + Fumarate (R06789, EC 3.7.1.14). Catalysed by 2-hydroxy-6-oxonona-2,4-dienedioate hydrolase: FraEuI1c_1421, FraEuI1c_4146, FraEuI1c_5356.
(7) 2-Hydroxy-2,4-pentadienoate <=> 4-Hydroxy-2-oxopentanoate. 2-Hydroxy-2,4-pentadienoate + H2O <=> 4-Hydroxy-2-oxopentanoate (R02601, EC 4.2.1.80). Catalysed by 2-keto-4-pentenoate hydratase: FraEuI1c_4106, FraEuI1c_5355.
(8) 4-Hydroxy-2-oxopentanoate <=> Acetaldehyde. Acetaldehyde + Pyruvate <=> 4-Hydroxy-2-oxopentanoate (R00750, EC 4.1.3.39). Catalysed by 4-hydroxy 2-oxovalerate aldolase: FraEuI1c_4108, FraEuI1c_5353.
(9) Acetaldehyde <=> Acetyl-CoA. Acetaldehyde + CoA + NAD+ <=> Acetyl-CoA + NADH + H+ (R00228, EC 1.2.1.10). Catalysed by acetaldehyde dehydrogenase: FraEuI1c_4107, FraEuI1c_5354.

[Assimilatory sulfate reduction, sulfate => H2S (module M00176, complete in this genome)]
(1) Sulfate <=> Adenylyl sulfate. ATP + Sulfate <=> Diphosphate + Adenylyl sulfate (R00529, EC 2.7.7.4). Catalysed by bifunctional enzyme CysN/CysC: FraEuI1c_2825, FraEuI1c_3309, FraEuI1c_4396, FraEuI1c_5543; sulfate adenylyltransferase subunit 2: FraEuI1c_2824, FraEuI1c_3310, FraEuI1c_4397, FraEuI1c_5542; sulfate adenylyltransferase: FraEuI1c_2298.
(2) Adenylyl sulfate <=> 3'-Phosphoadenylyl sulfate. ATP + Adenylyl sulfate <=> ADP + 3'-Phosphoadenylyl sulfate (R00509, EC 2.7.1.25). Catalysed by bifunctional enzyme CysN/CysC: FraEuI1c_2825, FraEuI1c_3309, FraEuI1c_4396, FraEuI1c_5543.
(3) 3'-Phosphoadenylyl sulfate <=> Sulfite. Thioredoxin + 3'-Phosphoadenylyl sulfate <=> Thioredoxin disulfide + Sulfite + Adenosine 3',5'-bisphosphate (R02021, EC 1.8.4.8). Catalysed by phosphoadenosine phosphosulfate reductase: FraEuI1c_6283.
(4) Sulfite <=> Hydrogen sulfide. Hydrogen sulfide + 3 NADP+ + 3 H2O <=> Sulfite + 3 NADPH + 3 H+ (R00858, EC 1.8.1.2). Catalysed by sulfite reductase (NADPH) flavoprotein alpha-component: FraEuI1c_3186, FraEuI1c_4512. Alternatively: Hydrogen sulfide + 6 Oxidized ferredoxin + 3 H2O <=> Sulfite + 6 Reduced ferredoxin + 6 H+ (R00859, EC 1.8.7.1). Catalysed by sulfite reductase (ferredoxin): FraEuI1c_6285.

[CAM (Crassulacean acid metabolism), dark (module M00168, complete in this genome)]
(1) Phosphoenolpyruvate + CO2 <=> Oxaloacetate. Orthophosphate + Oxaloacetate <=> H2O + Phosphoenolpyruvate + CO2 (R00345, EC 4.1.1.31). Catalysed by phosphoenolpyruvate carboxylase: FraEuI1c_1878.
(2) Oxaloacetate <=> (S)-Malate. (S)-Malate + NAD+ <=> Oxaloacetate + NADH + H+ (R00342, EC 1.1.1.37). Catalysed by malate dehydrogenase: FraEuI1c_4622.

[Reductive citrate cycle (Arnon-Buchanan cycle) (module M00173, partly present)]
(1) Acetyl-CoA <=> Pyruvate. 2 Reduced ferredoxin + Acetyl-CoA + CO2 + 2 H+ <=> 2 Oxidized ferredoxin + Pyruvate + CoA (R01196, EC 1.2.7.11). Catalysed by 2-oxoglutarate/2-oxoacid ferredoxin oxidoreductase subunit alpha: FraEuI1c_6256; 2-oxoglutarate/2-oxoacid ferredoxin oxidoreductase subunit beta: FraEuI1c_6257.
(2) Pyruvate <=> Phosphoenolpyruvate. Reaction R00199 or R00206. No gene is listed for this step.
(3) Phosphoenolpyruvate <=> Oxaloacetate. Reaction R00345 (FraEuI1c_1878), as in step 1 of module M00168.
Alternative to steps 2-3: Pyruvate <=> Oxaloacetate. ATP + Pyruvate + HCO3- <=> ADP + Orthophosphate + Oxaloacetate (R00344, EC 6.4.1.1). Catalysed by pyruvate carboxylase: FraEuI1c_6788.
(4) Oxaloacetate <=> (S)-Malate. Reaction R00342 (FraEuI1c_4622), as in step 2 of module M00168.
(5) (S)-Malate <=> Fumarate. (S)-Malate <=> Fumarate + H2O (R01082, EC 4.2.1.2). Catalysed by fumarate hydratase, class II: FraEuI1c_0691.
(6) Fumarate <=> Succinate. Quinone + Succinate <=> Hydroquinone + Fumarate (R02164, EC 1.3.5.1). Catalysed by succinate dehydrogenase flavoprotein subunit: FraEuI1c_2077, FraEuI1c_5794; succinate dehydrogenase iron-sulfur subunit: FraEuI1c_2078, FraEuI1c_5795; succinate dehydrogenase cytochrome b subunit: FraEuI1c_2076.
(7) Succinate <=> Succinyl-CoA. ATP + Succinate + CoA <=> ADP + Orthophosphate + Succinyl-CoA (R00405, EC 6.2.1.5). Catalysed by succinyl-CoA synthetase alpha subunit: FraEuI1c_6160; succinyl-CoA synthetase beta subunit: FraEuI1c_6161.
(8) Succinyl-CoA <=> 2-Oxoglutarate. 2 Reduced ferredoxin + Succinyl-CoA + CO2 + 2 H+ <=> 2 Oxidized ferredoxin + 2-Oxoglutarate + CoA (R01197, EC 1.2.7.11, 1.2.7.3). Catalysed by 2-oxoglutarate/2-oxoacid ferredoxin oxidoreductase subunit alpha: FraEuI1c_6256; 2-oxoglutarate/2-oxoacid ferredoxin oxidoreductase subunit beta: FraEuI1c_6257.
(9) 2-Oxoglutarate <=> Isocitrate. Isocitrate + NADP+ <=> 2-Oxoglutarate + CO2 + NADPH + H+ (R00267, EC 1.1.1.42). Catalysed by isocitrate dehydrogenase: FraEuI1c_6152.
(10) Isocitrate <=> cis-Aconitate. Isocitrate <=> cis-Aconitate + H2O (R01900, EC 4.2.1.3). Catalysed by aconitate hydratase: FraEuI1c_2259.
(11) cis-Aconitate <=> Citrate. Citrate <=> cis-Aconitate + H2O (R01325, EC 4.2.1.3). Catalysed by aconitate hydratase: FraEuI1c_2259.
(12) Citrate <=> (3S)-Citryl-CoA. Reaction R01322. No gene is listed for this step.
(13) (3S)-Citryl-CoA <=> Oxaloacetate + Acetyl-CoA. Reaction R00354. No gene is listed for this step.

[Reductive pentose phosphate cycle (Calvin cycle) (module M00165, partly present)]
(1) CO2 + D-Ribulose 1,5-bisphosphate <=> 3-Phospho-D-glycerate. Reaction R00024. No gene is listed for this step.
(2) 3-Phospho-D-glycerate <=> 3-Phospho-D-glyceroyl phosphate. ATP + 3-Phospho-D-glycerate <=> ADP + 3-Phospho-D-glyceroyl phosphate (R01512, EC 2.7.2.3). Catalysed by phosphoglycerate kinase: FraEuI1c_4878.
(3) 3-Phospho-D-glyceroyl phosphate <=> D-Glyceraldehyde 3-phosphate. D-Glyceraldehyde 3-phosphate + Orthophosphate + NAD+ <=> 3-Phospho-D-glyceroyl phosphate + NADH + H+ (R01061, EC 1.2.1.12). Catalysed by glyceraldehyde 3-phosphate dehydrogenase (phosphorylating): FraEuI1c_4879.
(4) D-Glyceraldehyde 3-phosphate <=> Glycerone phosphate (R01015, EC 5.3.1.1). Catalysed by triosephosphate isomerase (TIM): FraEuI1c_4877.
(5) D-Glyceraldehyde 3-phosphate + Glycerone phosphate <=> D-Fructose 1,6-bisphosphate. D-Fructose 1,6-bisphosphate <=> Glycerone phosphate + D-Glyceraldehyde 3-phosphate (R01068, EC 4.1.2.13). Catalysed by fructose-bisphosphate aldolase, class II: FraEuI1c_0204, FraEuI1c_5586.
(6) D-Fructose 1,6-bisphosphate <=> D-Fructose 6-phosphate. D-Fructose 1,6-bisphosphate + H2O <=> D-Fructose 6-phosphate + Orthophosphate (R00762, EC 3.1.3.11). Catalysed by fructose-1,6-bisphosphatase II: FraEuI1c_0696.
(7) D-Fructose 6-phosphate + D-Glyceraldehyde 3-phosphate <=> D-Erythrose 4-phosphate + D-Xylulose 5-phosphate. Reaction R01067 (FraEuI1c_2218, FraEuI1c_6477), as in step 8 of module M00004.
(8) D-Erythrose 4-phosphate + Glycerone phosphate <=> Sedoheptulose 1,7-bisphosphate. Sedoheptulose 1,7-bisphosphate <=> Glycerone phosphate + D-Erythrose 4-phosphate (R01829, EC 4.1.2.13). Catalysed by fructose-bisphosphate aldolase, class II: FraEuI1c_0204, FraEuI1c_5586.
(9) From the product of step 7: D-Erythrose 4-phosphate + D-Fructose 6-phosphate <=> Sedoheptulose 7-phosphate + D-Glyceraldehyde 3-phosphate. Reaction R08575 (FraEuI1c_4864, FraEuI1c_6476), as in step 7 of module M00004.
(10) From the product of step 8: Sedoheptulose 1,7-bisphosphate <=> Sedoheptulose 7-phosphate. Reaction R01845. No gene is listed for this step.
(11) Sedoheptulose 7-phosphate + D-Glyceraldehyde 3-phosphate <=> D-Ribose 5-phosphate + D-Xylulose 5-phosphate. Reaction R01641 (FraEuI1c_2218, FraEuI1c_6477), as in step 6 of module M00004.
(12) D-Ribose 5-phosphate <=> D-Ribulose 5-phosphate. Reaction R01056 (FraEuI1c_5123), as in step 5 of module M00004.
(13) From the product of step 11: D-Xylulose 5-phosphate <=> D-Ribulose 5-phosphate. Reaction R01529 (FraEuI1c_1694), as in step 4 of module M00004.
(14) D-Ribulose 5-phosphate <=> D-Ribulose 1,5-bisphosphate. Reaction R01523. No gene is listed for this step.

[Catechol meta-cleavage, catechol => acetyl-CoA / 4-methylcatechol => propanoyl-CoA (module M00569, partly present)]
(1) Catechol <=> 2-Hydroxymuconate semialdehyde. Catechol + Oxygen <=> 2-Hydroxymuconate semialdehyde (R00816, EC 1.13.11.2). Catalysed by catechol 2,3-dioxygenase: FraEuI1c_6011.
(2) 2-Hydroxymuconate semialdehyde <=> 2-Hydroxymuconate. 2-Hydroxymuconate semialdehyde + NAD+ + H2O <=> 2-Hydroxymuconate + NADH + H+ (R02762, EC 1.2.1.85). Catalysed by aminomuconate-semialdehyde/2-hydroxymuconate-6-semialdehyde dehydrogenase: FraEuI1c_1246.
(3) 2-Hydroxymuconate <=> gamma-Oxalocrotonate. Reaction R03966. No gene is listed for this step.
(4) gamma-Oxalocrotonate <=> 2-Hydroxy-2,4-pentadienoate. gamma-Oxalocrotonate <=> 2-Hydroxy-2,4-pentadienoate + CO2 (R02602, EC 4.1.1.77). Catalysed by 2-oxo-3-hexenedioate decarboxylase: FraEuI1c_1245.
(5) 2-Hydroxy-2,4-pentadienoate <=> 4-Hydroxy-2-oxopentanoate. Reaction R02601 (FraEuI1c_4106, FraEuI1c_5355), as in step 7 of module M00545.
(6) 4-Hydroxy-2-oxopentanoate <=> Pyruvate + Acetaldehyde. Reaction R00750 (FraEuI1c_4108, FraEuI1c_5353), as in step 8 of module M00545.
(7) Acetaldehyde <=> Acetyl-CoA. Reaction R00228 (FraEuI1c_4107, FraEuI1c_5354), as in step 9 of module M00545.
(8) New starting compound: 4-Methylcatechol <=> 2-Hydroxy-5-methyl-cis,cis-muconic semialdehyde. 4-Methylcatechol + Oxygen <=> 2-Hydroxy-5-methyl-cis,cis-muconic semialdehyde (R05295, EC 1.13.11.2). Catalysed by catechol 2,3-dioxygenase: FraEuI1c_6011.
(9) 2-Hydroxy-5-methyl-cis,cis-muconic semialdehyde <=> 2-Hydroxy-5-methyl-cis,cis-muconate. 2-Hydroxy-5-methyl-cis,cis-muconic semialdehyde + NAD+ + H2O <=> 2-Hydroxy-5-methyl-cis,cis-muconate + NADH + H+ (R05353, EC 1.2.1.85). Catalysed by aminomuconate-semialdehyde/2-hydroxymuconate-6-semialdehyde dehydrogenase: FraEuI1c_1246.
(10) 2-Hydroxy-5-methyl-cis,cis-muconate <=> 2-Oxo-5-methyl-cis-muconate. Reaction R05389. No gene is listed for this step.
(11) 2-Oxo-5-methyl-cis-muconate <=> 2-Hydroxy-cis-hex-2,4-dienoate. 2-Oxo-5-methyl-cis-muconate <=> 2-Hydroxy-cis-hex-2,4-dienoate + CO2 (R05374, EC 4.1.1.77). Catalysed by 2-oxo-3-hexenedioate decarboxylase: FraEuI1c_1245.
(12) 2-Hydroxy-cis-hex-2,4-dienoate <=> 4-Hydroxy-2-oxohexanoic acid. Reaction R05864. No gene is listed for this step.
(13) 4-Hydroxy-2-oxohexanoic acid <=> Pyruvate + Propanal. Reaction R05298. No gene is listed for this step.
(14) Propanal <=> Propanoyl-CoA. Reaction R09097. No gene is listed for this step.

[F420 biosynthesis, archaea (module M00378, partly present)]
(1) 5-Amino-6-(1-D-ribitylamino)uracil <=> 5-Amino-5-(4-hydroxybenzyl)-6-(D-ribitylimino)-5,6-dihydrouracil. 5-Amino-6-(1-D-ribitylamino)uracil + L-Tyrosine + S-Adenosyl-L-methionine <=> 5-Amino-5-(4-hydroxybenzyl)-6-(D-ribitylimino)-5,6-dihydrouracil + Iminoglycine + L-Methionine + 5'-Deoxyadenosine (R12161, EC 2.5.1.147). Catalysed by FO synthase: FraEuI1c_6068.
(2) 5-Amino-5-(4-hydroxybenzyl)-6-(D-ribitylimino)-5,6-dihydrouracil <=> 7,8-Didemethyl-8-hydroxy-5-deazariboflavin. 5-Amino-5-(4-hydroxybenzyl)-6-(D-ribitylimino)-5,6-dihydrouracil + S-Adenosyl-L-methionine <=> 7,8-Didemethyl-8-hydroxy-5-deazariboflavin + Ammonia + L-Methionine + 5'-Deoxyadenosine (R12162, EC 4.3.1.32). Catalysed by FO synthase: FraEuI1c_6068.
(3) New starting compound: (2S)-2-Phospholactate <=> (2S)-Lactyl-2-diphospho-5'-guanosine. (2S)-2-Phospholactate + GTP <=> (2S)-Lactyl-2-diphospho-5'-guanosine + Diphosphate (R09397, EC 2.7.7.68). Catalysed by 2-phospho-L-lactate/phosphoenolpyruvate guanylyltransferase: FraEuI1c_1043.
(4) (2S)-Lactyl-2-diphospho-5'-guanosine + 7,8-Didemethyl-8-hydroxy-5-deazariboflavin <=> Coenzyme F420-0. 7,8-Didemethyl-8-hydroxy-5-deazariboflavin + (2S)-Lactyl-2-diphospho-5'-guanosine <=> Coenzyme F420-0 + GMP (R09398, EC 2.7.8.28). Catalysed by LPPG:FO 2-phospho-L-lactate transferase: FraEuI1c_6071.
(5) Coenzyme F420-0 <=> Coenzyme F420-1. Coenzyme F420-0 + GTP + L-Glutamate <=> Coenzyme F420-1 + GDP + Orthophosphate (R09399, EC 6.3.2.31). Catalysed by dehydro coenzyme F420 reductase / coenzyme F420-0:L-glutamate ligase / coenzyme F420-1:gamma-L-glutamate ligase: FraEuI1c_6072.
(6) Coenzyme F420-1 <=> Coenzyme F420. Coenzyme F420-1 + GTP + L-Glutamate <=> Coenzyme F420 + GDP + Orthophosphate (R09400, EC 6.3.2.34). Catalysed by dehydro coenzyme F420 reductase / coenzyme F420-0:L-glutamate ligase / coenzyme F420-1:gamma-L-glutamate ligase: FraEuI1c_6072.

[Coenzyme M biosynthesis (module M00358, partly present)]
(1) Phosphoenolpyruvate <=> (2R)-O-Phospho-3-sulfolactate. (2R)-O-Phospho-3-sulfolactate <=> Sulfite + Phosphoenolpyruvate (R07476, EC 4.4.1.19). Catalysed by phosphosulfolactate synthase: FraEuI1c_5954.
(2) (2R)-O-Phospho-3-sulfolactate <=> (2R)-3-Sulfolactate. (2R)-O-Phospho-3-sulfolactate + H2O <=> (2R)-3-Sulfolactate + Orthophosphate (R05789, EC 3.1.3.71). Catalysed by 2-phosphosulfolactate phosphatase: FraEuI1c_3697.
(3) (2R)-3-Sulfolactate <=> 3-Sulfopyruvate. (2R)-3-Sulfolactate + NAD+ <=> 3-Sulfopyruvate + NADH + H+ (R07136, EC 1.1.1.37). Catalysed by malate dehydrogenase: FraEuI1c_4622.
(4) 3-Sulfopyruvate <=> Sulfoacetaldehyde. Reaction R05774. No gene is listed for this step.
(5) Sulfoacetaldehyde <=> Coenzyme M. Reaction R09153. No gene is listed for this step.

[Further reactions]
Acetyl-CoA <=> Malonyl-CoA. ATP + Acetyl-CoA + HCO3- <=> ADP + Orthophosphate + Malonyl-CoA (R00742, EC 6.4.1.2). Catalysed by acetyl-CoA carboxylase biotin carboxyl carrier protein: FraEuI1c_0798; acetyl-CoA/propionyl-CoA/long-chain acyl-CoA carboxylase, biotin carboxylase, biotin carboxyl carrier protein: FraEuI1c_6121; acetyl-CoA/propionyl-CoA carboxylase carboxyl transferase subunit: FraEuI1c_1184, FraEuI1c_3080.
3-Hydroxypropionyl-CoA <=> Propenoyl-CoA. 3-Hydroxypropionyl-CoA <=> Propenoyl-CoA + H2O (R03045, EC 4.2.1.17). Catalysed by enoyl-CoA hydratase: FraEuI1c_5229; 3-hydroxyacyl-CoA dehydrogenase / enoyl-CoA hydratase / 3-hydroxybutyryl-CoA epimerase: FraEuI1c_5724.
Propenoyl-CoA <=> Propanoyl-CoA. Propanoyl-CoA + NADP+ <=> Propenoyl-CoA + NADPH + H+ (R00919, EC 1.3.1.-). Catalysed by acrylyl-CoA reductase (NADPH): FraEuI1c_3333.
Propanoyl-CoA <=> (S)-Methylmalonyl-CoA. ATP + Propanoyl-CoA + HCO3- <=> ADP + Orthophosphate + (S)-Methylmalonyl-CoA (R01859, EC 6.4.1.3). Catalysed by propionyl-CoA carboxylase alpha subunit: FraEuI1c_3275; propionyl-CoA carboxylase beta subunit: FraEuI1c_6119; acetyl-CoA/propionyl-CoA/long-chain acyl-CoA carboxylase, biotin carboxylase, biotin carboxyl carrier protein: FraEuI1c_6121; acetyl-CoA/propionyl-CoA carboxylase carboxyl transferase subunit: FraEuI1c_1184, FraEuI1c_3080; acyl-CoA carboxylase epsilon subunit: FraEuI1c_6120.
(S)-Methylmalonyl-CoA <=> (R)-Methylmalonyl-CoA. (R)-Methylmalonyl-CoA <=> (S)-Methylmalonyl-CoA (R02765, EC 5.1.99.1). Catalysed by methylmalonyl-CoA/ethylmalonyl-CoA epimerase: FraEuI1c_3572, FraEuI1c_4196.
(R)-Methylmalonyl-CoA <=> Succinyl-CoA (R00833, EC 5.4.99.2). Catalysed by methylmalonyl-CoA mutase: FraEuI1c_4942, FraEuI1c_4943; methylmalonyl-CoA mutase, N-terminal domain: FraEuI1c_5412; methylmalonyl-CoA mutase, C-terminal domain: FraEuI1c_5411.
Crotonoyl-CoA <=> (S)-3-Hydroxybutanoyl-CoA. (S)-3-Hydroxybutanoyl-CoA <=> Crotonoyl-CoA + H2O (R03026, EC 4.2.1.17). Catalysed by enoyl-CoA hydratase: FraEuI1c_5229; 3-hydroxyacyl-CoA dehydrogenase / enoyl-CoA hydratase / 3-hydroxybutyryl-CoA epimerase: FraEuI1c_5724.
(S)-3-Hydroxybutanoyl-CoA <=> Acetoacetyl-CoA. (S)-3-Hydroxybutanoyl-CoA + NAD+ <=> Acetoacetyl-CoA + NADH + H+ (R01975, EC 1.1.1.35). Catalysed by 3-hydroxyacyl-CoA dehydrogenase / enoyl-CoA hydratase / 3-hydroxybutyryl-CoA epimerase: FraEuI1c_5724.
Acetoacetyl-CoA <=> Acetyl-CoA. 2 Acetyl-CoA <=> CoA + Acetoacetyl-CoA (R00238, EC 2.3.1.16, 2.3.1.9). Catalysed by acetyl-CoA C-acetyltransferase: FraEuI1c_0069, FraEuI1c_0959, FraEuI1c_1252, FraEuI1c_1370, FraEuI1c_1893, FraEuI1c_2516, FraEuI1c_3337, FraEuI1c_5255, FraEuI1c_5456, FraEuI1c_5641, FraEuI1c_5725; acetyl-CoA acyltransferase: FraEuI1c_2284, FraEuI1c_2487, FraEuI1c_2788, FraEuI1c_3234, FraEuI1c_3802, FraEuI1c_4202, FraEuI1c_4549, FraEuI1c_5285, FraEuI1c_5434, FraEuI1c_5441.
(2S)-Ethylmalonyl-CoA <=> (2R)-Ethylmalonyl-CoA (R09979, EC 5.1.99.1). Catalysed by methylmalonyl-CoA/ethylmalonyl-CoA epimerase: FraEuI1c_3572, FraEuI1c_4196.
(2R)-Ethylmalonyl-CoA <=> (2S)-Methylsuccinyl-CoA (R09292, EC 5.4.99.63). Catalysed by ethylmalonyl-CoA mutase: FraEuI1c_0946.
Oxaloacetate + Acetyl-CoA <=> Citrate. Citrate + CoA <=> Acetyl-CoA + H2O + Oxaloacetate (R00351, EC 2.3.3.1). Catalysed by citrate synthase: FraEuI1c_2897, FraEuI1c_3017, FraEuI1c_3018, FraEuI1c_7093, FraEuI1c_7095.
Isocitrate <=> Oxalosuccinate. Isocitrate + NADP+ <=> Oxalosuccinate + NADPH + H+ (R01899, EC 1.1.1.42). Catalysed by isocitrate dehydrogenase: FraEuI1c_6152.
Oxalosuccinate <=> 2-Oxoglutarate. Oxalosuccinate <=> 2-Oxoglutarate + CO2 (R00268, EC 1.1.1.42). Catalysed by isocitrate dehydrogenase: FraEuI1c_6152.
2-Oxoglutarate <=> L-Glutamate. L-Glutamate + NADP+ + H2O <=> 2-Oxoglutarate + Ammonia + NADPH + H+ (R00248, EC 1.4.1.13, 1.4.1.3). Catalysed by glutamate dehydrogenase (NAD(P)+): FraEuI1c_0145; glutamate synthase (NADPH) large chain: FraEuI1c_4967; glutamate synthase (NADPH) small chain: FraEuI1c_4966.
5-Aminopentanoate <=> 5-Oxopentanoate. 5-Aminopentanoate + 2-Oxoglutarate <=> 5-Oxopentanoate + L-Glutamate (R02274, EC 2.6.1.48). Catalysed by 4-aminobutyrate aminotransferase / (S)-3-amino-2-methylpropionate transaminase / 5-aminovalerate transaminase: FraEuI1c_4641.
5-Oxopentanoate <=> Glutarate. 5-Oxopentanoate + NAD+ + H2O <=> Glutarate + NADH + H+ (R02401, EC 1.2.1.20). Catalysed by succinate-semialdehyde dehydrogenase / glutarate-semialdehyde dehydrogenase: FraEuI1c_3976, FraEuI1c_5774, FraEuI1c_6453.
(S)-2-Hydroxyglutarate <=> 2-Oxoglutarate. (S)-2-Hydroxyglutarate + Quinone <=> 2-Oxoglutarate + Hydroquinone (R12217, EC 1.1.5.13). Catalysed by (S)-2-hydroxyglutarate dehydrogenase: FraEuI1c_4821.
Glycine <=> L-Serine. 5,10-Methylenetetrahydrofolate + Glycine + H2O <=> Tetrahydrofolate + L-Serine (R00945, EC 2.1.2.1). Catalysed by glycine hydroxymethyltransferase: FraEuI1c_5151.
D-Glycerate <=> 2-Phospho-D-glycerate. D-Glycerate + ATP <=> 2-Phospho-D-glycerate + ADP (R08572, EC 2.7.1.165). Catalysed by glycerate 2-kinase: FraEuI1c_0056.
2-Phospho-D-glycerate <=> Phosphoenolpyruvate. 2-Phospho-D-glycerate <=> Phosphoenolpyruvate + H2O (R00658, EC 4.2.1.11). Catalysed by enolase 1/2/3: FraEuI1c_0652.
4-Methylbenzyl alcohol <=> p-Tolualdehyde. 4-Methylbenzyl alcohol + NAD+ <=> p-Tolualdehyde + NADH + H+ (R05282, EC 1.1.1.90). Catalysed by aryl-alcohol dehydrogenase: FraEuI1c_5052.
2-Methylbenzyl alcohol <=> 2-Methylbenzaldehyde. 2-Methylbenzyl alcohol + NAD+ <=> 2-Methylbenzaldehyde + NADH + H+ (R05348, EC 1.1.1.90). Catalysed by aryl-alcohol dehydrogenase: FraEuI1c_5052.
3-Methylbenzyl alcohol <=> 3-Methylbenzaldehyde. 3-Methylbenzyl alcohol + NAD+ <=> 3-Methylbenzaldehyde + NADH + H+ (R05347, EC 1.1.1.90). Catalysed by aryl-alcohol dehydrogenase: FraEuI1c_5052.
2-(1,2-Epoxy-1,2-dihydrophenyl)acetyl-CoA <=> 2-Oxepin-2(3H)-ylideneacetyl-CoA (R09837, EC 5.3.3.18). Catalysed by 2-(1,2-epoxy-1,2-dihydrophenyl)acetyl-CoA isomerase: FraEuI1c_5014, FraEuI1c_5063, FraEuI1c_5272, FraEuI1c_5277.
3-Oxo-5,6-dehydrosuberyl-CoA <=> 5-Carboxy-2-pentenoyl-CoA. 3-Oxo-5,6-dehydrosuberyl-CoA + CoA <=> 5-Carboxy-2-pentenoyl-CoA + Acetyl-CoA (R09839, EC 2.3.1.223). Catalysed by 2-(1,2-epoxy-1,2-dihydrophenyl)acetyl-CoA isomerase: FraEuI1c_5014, FraEuI1c_5063, FraEuI1c_5272, FraEuI1c_5277.
5-Carboxy-2-pentenoyl-CoA <=> (3S)-3-Hydroxyadipyl-CoA. 5-Carboxy-2-pentenoyl-CoA + H2O <=> (3S)-3-Hydroxyadipyl-CoA (R06942, EC 4.2.1.17). Catalysed by enoyl-CoA hydratase: FraEuI1c_5229; 3-hydroxyacyl-CoA dehydrogenase / enoyl-CoA hydratase / 3-hydroxybutyryl-CoA epimerase: FraEuI1c_5724.
(3S)-3-Hydroxyadipyl-CoA <=> 3-Oxoadipyl-CoA. (3S)-3-Hydroxyadipyl-CoA + NAD+ <=> 3-Oxoadipyl-CoA + NADH + H+ (R06941, EC 1.1.1.157, 1.1.1.35). Catalysed by 3-hydroxybutyryl-CoA dehydrogenase: FraEuI1c_0952, FraEuI1c_2088; 3-hydroxyacyl-CoA dehydrogenase / enoyl-CoA hydratase / 3-hydroxybutyryl-CoA epimerase: FraEuI1c_5724.
